A KEGG organism pathway
Organism: Komagataeibacter europaeus (Prokaryotes > Bacteria > Alphaproteobacteria > Komagataeibacter)
Projected from a reference pathway through KEGG orthologs, so not all of it need apply to this organism.
Only part of this genome's gene assignments is listed here. (part 2 of 6)

Reaction sequence 12:
2) 2-Dehydro-3-deoxy-D-arabino-heptonate 7-phosphate <=> 3-Dehydroquinate. 2-Dehydro-3-deoxy-D-arabino-heptonate 7-phosphate <=> 3-Dehydroquinate + Orthophosphate (R03083, EC 4.2.3.4). Catalysed by shikimate kinase / 3-dehydroquinate synthase: S101446_02886.
3) 3-Dehydroquinate <=> 3-Dehydroshikimate. 3-Dehydroquinate <=> 3-Dehydroshikimate + H2O (R03084, EC 4.2.1.10). Catalysed by 3-dehydroquinate dehydratase II: aroQ (S101446_02405).
4) 3-Dehydroshikimate <=> Shikimate. Shikimate + NADP+ <=> 3-Dehydroshikimate + NADPH + H+ (R02413, EC 1.1.1.25). Catalysed by shikimate dehydrogenase: aroE (S101446_00019).
5) Shikimate <=> Shikimate 3-phosphate. ATP + Shikimate <=> ADP + Shikimate 3-phosphate (R02412, EC 2.7.1.71). Catalysed by shikimate kinase / 3-dehydroquinate synthase: S101446_02886.
6) Shikimate 3-phosphate <=> 5-O-(1-Carboxyvinyl)-3-phosphoshikimate. Phosphoenolpyruvate + Shikimate 3-phosphate <=> Orthophosphate + 5-O-(1-Carboxyvinyl)-3-phosphoshikimate (R03460, EC 2.5.1.19). Catalysed by 3-phosphoshikimate 1-carboxyvinyltransferase: aroA (S101446_01568).
7) 5-O-(1-Carboxyvinyl)-3-phosphoshikimate <=> Chorismate. 5-O-(1-Carboxyvinyl)-3-phosphoshikimate <=> Chorismate + Orthophosphate (R01714, EC 4.2.3.5). Catalysed by chorismate synthase: aroC (S101446_01000).

Reaction sequence 13:
1) D-Fructose 6-phosphate <=> D-Glucosamine 6-phosphate. L-Glutamine + D-Fructose 6-phosphate <=> L-Glutamate + D-Glucosamine 6-phosphate (R00768, EC 2.6.1.16). Catalysed by glutamine---fructose-6-phosphate transaminase (isomerizing): glmS (S101446_00007).
2) D-Glucosamine 6-phosphate <=> alpha-D-Glucosamine 1-phosphate. alpha-D-Glucosamine 1-phosphate <=> D-Glucosamine 6-phosphate (R02060, EC 5.4.2.10). Catalysed by phosphoglucosamine mutase: glmM (S101446_01910).
3) alpha-D-Glucosamine 1-phosphate <=> N-Acetyl-alpha-D-glucosamine 1-phosphate. Acetyl-CoA + alpha-D-Glucosamine 1-phosphate <=> CoA + N-Acetyl-alpha-D-glucosamine 1-phosphate (R05332, EC 2.3.1.157). Catalysed by bifunctional UDP-N-acetylglucosamine pyrophosphorylase / glucosamine-1-phosphate N-acetyltransferase: glmU (S101446_00006).
4) N-Acetyl-alpha-D-glucosamine 1-phosphate <=> UDP-N-acetyl-alpha-D-glucosamine. UTP + N-Acetyl-alpha-D-glucosamine 1-phosphate <=> Diphosphate + UDP-N-acetyl-alpha-D-glucosamine (R00416, EC 2.7.7.23). Catalysed by bifunctional UDP-N-acetylglucosamine pyrophosphorylase / glucosamine-1-phosphate N-acetyltransferase: glmU.
5) UDP-N-acetyl-alpha-D-glucosamine <=> UDP-N-acetyl-3-(1-carboxyvinyl)-D-glucosamine. Phosphoenolpyruvate + UDP-N-acetyl-alpha-D-glucosamine <=> UDP-N-acetyl-3-(1-carboxyvinyl)-D-glucosamine + Orthophosphate (R00660, EC 2.5.1.7). Catalysed by UDP-N-acetylglucosamine 1-carboxyvinyltransferase: murA (S101446_01839).
6) UDP-N-acetyl-3-(1-carboxyvinyl)-D-glucosamine <=> UDP-N-acetylmuramate. UDP-N-acetylmuramate + NAD+ <=> UDP-N-acetyl-3-(1-carboxyvinyl)-D-glucosamine + NADH + H+ (R03191, EC 1.3.1.98). Catalysed by UDP-N-acetylmuramate dehydrogenase: murB (S101446_01206). Alternatively: UDP-N-acetylmuramate + NADP+ <=> UDP-N-acetyl-3-(1-carboxyvinyl)-D-glucosamine + NADPH + H+ (R03192, EC 1.3.1.98). Catalysed by UDP-N-acetylmuramate dehydrogenase: murB.

Reaction sequence 14:
1) Chorismate <=> Anthranilate. Chorismate + Ammonia <=> Anthranilate + Pyruvate + H2O (R00985, EC 4.1.3.27). Catalysed by anthranilate synthase component I: trpE (S101446_01156); anthranilate synthase component II: trpG (S101446_01155). Alternatively: Chorismate + L-Glutamine <=> Anthranilate + Pyruvate + L-Glutamate (R00986, EC 4.1.3.27). Catalysed by anthranilate synthase component I: trpE; anthranilate synthase component II: trpG.
2) Anthranilate <=> N-(5-Phospho-D-ribosyl)anthranilate. N-(5-Phospho-D-ribosyl)anthranilate + Diphosphate <=> Anthranilate + 5-Phospho-alpha-D-ribose 1-diphosphate (R01073, EC 2.4.2.18). Catalysed by anthranilate phosphoribosyltransferase: trpD (S101446_01154).
3) N-(5-Phospho-D-ribosyl)anthranilate <=> 1-(2-Carboxyphenylamino)-1-deoxy-D-ribulose 5-phosphate (R03509, EC 5.3.1.24). Catalysed by phosphoribosylanthranilate isomerase: trpF (S101446_02390).
4) 1-(2-Carboxyphenylamino)-1-deoxy-D-ribulose 5-phosphate <=> Indoleglycerol phosphate. 1-(2-Carboxyphenylamino)-1-deoxy-D-ribulose 5-phosphate <=> Indoleglycerol phosphate + CO2 + H2O (R03508, EC 4.1.1.48). Catalysed by indole-3-glycerol phosphate synthase: trpC (S101446_01153).
5) Indoleglycerol phosphate <=> L-Tryptophan. L-Serine + Indoleglycerol phosphate <=> L-Tryptophan + D-Glyceraldehyde 3-phosphate + H2O (R02722, EC 4.2.1.20). Catalysed by tryptophan synthase alpha chain: trpA (S101446_02352); tryptophan synthase beta chain: trpB (S101446_02353).

Reaction sequence 15:
1) L-Glutamate <=> N-Acetyl-L-glutamate. Acetyl-CoA + L-Glutamate <=> CoA + N-Acetyl-L-glutamate (R00259, EC 2.3.1.1). Catalysed by glutamate N-acetyltransferase / amino-acid N-acetyltransferase: argJ (S101446_01927).
2) N-Acetyl-L-glutamate <=> N-Acetyl-L-glutamate 5-phosphate. ATP + N-Acetyl-L-glutamate <=> ADP + N-Acetyl-L-glutamate 5-phosphate (R02649, EC 2.7.2.8). Catalysed by acetylglutamate kinase: argB (S101446_02928).
3) N-Acetyl-L-glutamate 5-phosphate <=> N-Acetyl-L-glutamate 5-semialdehyde. N-Acetyl-L-glutamate 5-semialdehyde + Orthophosphate + NADP+ <=> N-Acetyl-L-glutamate 5-phosphate + NADPH + H+ (R03443, EC 1.2.1.38). Catalysed by N-acetyl-gamma-glutamyl-phosphate reductase: argC (S101446_02828).
4) N-Acetyl-L-glutamate 5-semialdehyde <=> N-Acetylornithine. N-Acetylornithine + 2-Oxoglutarate <=> N-Acetyl-L-glutamate 5-semialdehyde + L-Glutamate (R02283, EC 2.6.1.11). Catalysed by acetylornithine/N-succinyldiaminopimelate aminotransferase: argD.
5) N-Acetylornithine <=> L-Ornithine. N-Acetylornithine + H2O <=> Acetate + L-Ornithine (R00669, EC 3.5.1.16). Catalysed by acetylornithine deacetylase: argE (S101446_00271). Alternatively: N-Acetylornithine + L-Glutamate <=> L-Ornithine + N-Acetyl-L-glutamate (R02282, EC 2.3.1.35). Catalysed by glutamate N-acetyltransferase / amino-acid N-acetyltransferase: argJ.

Reaction sequence 16:
1) Uracil <=> 5,6-Dihydrouracil. 5,6-Dihydrouracil + NAD+ <=> Uracil + NADH + H+ (R00977, EC 1.3.1.1). Catalysed by dihydropyrimidine dehydrogenase (NAD+) subunit PreT: gltD (S101446_01663); dihydropyrimidine dehydrogenase (NAD+) subunit PreA: preA (S101446_01662).
2) 5,6-Dihydrouracil <=> 3-Ureidopropionate. 5,6-Dihydrouracil + H2O <=> 3-Ureidopropionate (R02269, EC 3.5.2.2). Catalysed by dihydropyrimidinase: dpyS (S101446_01665), S101446_03021.
3) 3-Ureidopropionate <=> beta-Alanine. 3-Ureidopropionate + H2O <=> beta-Alanine + CO2 + Ammonia (R00905, EC 3.5.1.6). Catalysed by beta-ureidopropionase / N-carbamoyl-L-amino-acid hydrolase: S101446_00779, S101446_02121, S101446_02234.
4) New starting compound: Thymine <=> (R)-5,6-Dihydrothymine. (R)-5,6-Dihydrothymine + NAD+ <=> Thymine + NADH + H+ (R11026, EC 1.3.1.1). Catalysed by dihydropyrimidine dehydrogenase (NAD+) subunit PreT: gltD; dihydropyrimidine dehydrogenase (NAD+) subunit PreA: preA.
5) (R)-5,6-Dihydrothymine <=> (R)-3-Ureidoisobutyrate. (R)-5,6-Dihydrothymine + H2O <=> (R)-3-Ureidoisobutyrate (R03055, EC 3.5.2.2). Catalysed by dihydropyrimidinase: dpyS, S101446_03021.
6) (R)-3-Ureidoisobutyrate <=> (R)-3-Amino-2-methylpropanoate. (R)-3-Ureidoisobutyrate + H2O <=> (R)-3-Amino-2-methylpropanoate + CO2 + Ammonia (R04666, EC 3.5.1.6). Catalysed by beta-ureidopropionase / N-carbamoyl-L-amino-acid hydrolase: S101446_00779, S101446_02121, S101446_02234.

Reaction sequence 17:
1) 2-Oxoglutarate + Enzyme N6-(lipoyl)lysine => [Dihydrolipoyllysine-residue succinyltransferase] S-succinyldihydrolipoyllysine. 2-Oxoglutarate + Thiamin diphosphate <=> 3-Carboxy-1-hydroxypropyl-ThPP + CO2 (R00621, EC 1.2.4.2). Catalysed by 2-oxoglutarate dehydrogenase E1 component: ogdH (S101446_02460). Then: 3-Carboxy-1-hydroxypropyl-ThPP + Enzyme N6-(lipoyl)lysine <=> [Dihydrolipoyllysine-residue succinyltransferase] S-succinyldihydrolipoyllysine + Thiamin diphosphate (R03316, EC 1.2.4.2). Catalysed by 2-oxoglutarate dehydrogenase E1 component: ogdH. Alternatively: 2-Oxoglutarate + Enzyme N6-(lipoyl)lysine <=> [Dihydrolipoyllysine-residue succinyltransferase] S-succinyldihydrolipoyllysine + CO2 (R01700, EC 1.2.4.2). Catalysed by 2-oxoglutarate dehydrogenase E1 component: ogdH.
2) [Dihydrolipoyllysine-residue succinyltransferase] S-succinyldihydrolipoyllysine => Succinyl-CoA + Enzyme N6-(dihydrolipoyl)lysine. Succinyl-CoA + Enzyme N6-(dihydrolipoyl)lysine <=> CoA + [Dihydrolipoyllysine-residue succinyltransferase] S-succinyldihydrolipoyllysine (R02570, EC 2.3.1.61). Catalysed by 2-oxoglutarate dehydrogenase E2 component (dihydrolipoamide succinyltransferase): S101446_02461.
3) Enzyme N6-(dihydrolipoyl)lysine <=> Enzyme N6-(lipoyl)lysine. Enzyme N6-(dihydrolipoyl)lysine + NAD+ <=> Enzyme N6-(lipoyl)lysine + NADH + H+ (R07618, EC 1.8.1.4). Catalysed by dihydrolipoyl dehydrogenase: pdhD (S101446_01148), S101446_02462.
4) Succinyl-CoA <=> Succinate. ATP + Succinate + CoA <=> ADP + Orthophosphate + Succinyl-CoA (R00405, EC 6.2.1.5). Catalysed by succinyl-CoA synthetase alpha subunit: sucD (S101446_00032); succinyl-CoA synthetase beta subunit: sucC (S101446_00033). Alternatively: Succinyl-CoA + Acetate <=> Acetyl-CoA + Succinate (R10343, EC 2.8.3.18). Catalysed by succinyl-CoA:acetate CoA-transferase: aarC (S101446_01070).
5) Succinate <=> Fumarate. Quinone + Succinate <=> Hydroquinone + Fumarate (R02164, EC 1.3.5.1). Catalysed by succinate dehydrogenase flavoprotein subunit: sdhA (S101446_02450); succinate dehydrogenase iron-sulfur subunit: sdhB (S101446_02449).
6) Fumarate <=> (S)-Malate. (S)-Malate <=> Fumarate + H2O (R01082, EC 4.2.1.2). Catalysed by fumarate hydratase, class I: fumA (S101446_02527); fumarate hydratase, class II: fumC (S101446_02160).
7) (S)-Malate <=> Oxaloacetate. (S)-Malate + Quinone <=> Oxaloacetate + Hydroquinone (R00361, EC 1.1.5.4). Catalysed by malate dehydrogenase (quinone): S101446_02901.

Reaction sequence 18:
1) Glycerone phosphate <=> D-Glyceraldehyde 3-phosphate. D-Glyceraldehyde 3-phosphate <=> Glycerone phosphate (R01015, EC 5.3.1.1). Catalysed by triosephosphate isomerase (TIM): tpiA (S101446_01158).
2) D-Glyceraldehyde 3-phosphate <=> 3-Phospho-D-glyceroyl phosphate. D-Glyceraldehyde 3-phosphate + Orthophosphate + NAD+ <=> 3-Phospho-D-glyceroyl phosphate + NADH + H+ (R01061, EC 1.2.1.12). Catalysed by glyceraldehyde 3-phosphate dehydrogenase (phosphorylating): gapA (S101446_02795).
3) 3-Phospho-D-glyceroyl phosphate <=> 3-Phospho-D-glycerate. ATP + 3-Phospho-D-glycerate <=> ADP + 3-Phospho-D-glyceroyl phosphate (R01512, EC 2.7.2.3). Catalysed by phosphoglycerate kinase: S101446_02794.
4) 3-Phospho-D-glycerate <=> 2-Phospho-D-glycerate. 2-Phospho-D-glycerate <=> 3-Phospho-D-glycerate (R01518, EC 5.4.2.12). Catalysed by 2,3-bisphosphoglycerate-independent phosphoglycerate mutase: gpmI (S101446_01470).
5) 2-Phospho-D-glycerate <=> Phosphoenolpyruvate. 2-Phospho-D-glycerate <=> Phosphoenolpyruvate + H2O (R00658, EC 4.2.1.11). Catalysed by enolase 1/2/3: S101446_00974, S101446_03100.
6) Phosphoenolpyruvate <=> Pyruvate. ATP + Pyruvate <=> ADP + Phosphoenolpyruvate (R00200, EC 2.7.1.40). Catalysed by pyruvate kinase: S101446_02257.

Reaction sequence 19:
1) L-Aspartate <=> 4-Phospho-L-aspartate. Reaction R00480 (lysC), as in step 1 of reaction sequence 6.
2) 4-Phospho-L-aspartate <=> L-Aspartate 4-semialdehyde. Reaction R02291 (S101446_02453), as in step 2 of reaction sequence 6.
3) L-Aspartate 4-semialdehyde <=> L-Homoserine. L-Homoserine + NAD+ <=> L-Aspartate 4-semialdehyde + NADH + H+ (R01773, EC 1.1.1.3). Catalysed by homoserine dehydrogenase: S101446_01858. Alternatively: L-Homoserine + NADP+ <=> L-Aspartate 4-semialdehyde + NADPH + H+ (R01775, EC 1.1.1.3). Catalysed by homoserine dehydrogenase: S101446_01858.
4) L-Homoserine <=> O-Phospho-L-homoserine. ATP + L-Homoserine <=> ADP + O-Phospho-L-homoserine (R01771, EC 2.7.1.39). Catalysed by homoserine kinase type II: S101446_01390.
5) O-Phospho-L-homoserine <=> L-Threonine. O-Phospho-L-homoserine + H2O <=> L-Threonine + Orthophosphate (R01466, EC 4.2.3.1). Catalysed by threonine synthase: thrC (S101446_02960).

Reaction sequence 20:
1) UDP <=> dUDP. Reaction R02018 (nrdA, S101446_02628, nrdB, S101446_01080), as in step 7 of reaction sequence 9.
2) dUDP <=> dUTP. Reaction R02331 (S101446_03015), as in step 8 of reaction sequence 9.
3) dUTP <=> dUMP. dUTP + H2O <=> dUMP + Diphosphate (R02100, EC 3.6.1.23). Catalysed by dUTP diphosphatase: S101446_03183.
4) dUMP <=> dTMP. 5,10-Methylenetetrahydrofolate + dUMP + NADPH + H+ <=> Tetrahydrofolate + dTMP + NADP+ (R06613, EC 2.1.1.148). Catalysed by thymidylate synthase (FAD): thyX (S101446_02525).
5) dTMP <=> dTDP. ATP + dTMP <=> ADP + dTDP (R02094, EC 2.7.4.9). Catalysed by dTMP kinase: S101446_01097.
6) dTDP <=> dTTP. ATP + dTDP <=> ADP + dTTP (R02093, EC 2.7.4.6). Catalysed by nucleoside-diphosphate kinase: S101446_03015.

Reaction sequence 21:
1) IMP <=> Xanthosine 5'-phosphate. IMP + NAD+ + H2O <=> Xanthosine 5'-phosphate + NADH + H+ (R01130, EC 1.1.1.205). Catalysed by IMP dehydrogenase: S101446_01092.
2) Xanthosine 5'-phosphate <=> GMP. ATP + Xanthosine 5'-phosphate + Ammonia <=> AMP + Diphosphate + GMP (R01230, EC 6.3.5.2). Catalysed by GMP synthase (glutamine-hydrolysing): guaA (S101446_01169). Alternatively: ATP + Xanthosine 5'-phosphate + L-Glutamine + H2O <=> AMP + Diphosphate + GMP + L-Glutamate (R01231, EC 6.3.5.2). Catalysed by GMP synthase (glutamine-hydrolysing): guaA.
3) GMP <=> GDP. ATP + GMP <=> ADP + GDP (R00332, EC 2.7.4.8). Catalysed by guanylate kinase: S101446_02281.
4) GDP <=> GTP. ATP + GDP <=> ADP + GTP (R00330, EC 2.7.4.6). Catalysed by nucleoside-diphosphate kinase: S101446_03015.

Reaction sequence 22:
1) UMP <=> UDP. ATP + UMP <=> ADP + UDP (R00158, EC 2.7.4.22). Catalysed by uridylate kinase: pyrH (S101446_02910).
2) UDP <=> UTP. ATP + UDP <=> ADP + UTP (R00156, EC 2.7.4.6). Catalysed by nucleoside-diphosphate kinase: S101446_03015.
3) UTP <=> CTP. ATP + UTP + Ammonia <=> ADP + Orthophosphate + CTP (R00571, EC 6.3.4.2). Catalysed by CTP synthase: pyrG (S101446_01160). Alternatively: ATP + UTP + L-Glutamine + H2O <=> ADP + Orthophosphate + CTP + L-Glutamate (R00573, EC 6.3.4.2). Catalysed by CTP synthase: pyrG.
4) CTP <=> CDP. ATP + CDP <=> ADP + CTP (R00570, EC 2.7.4.6). Catalysed by nucleoside-diphosphate kinase: S101446_03015.

Reaction sequence 23:
1) L-Histidine <=> Urocanate. L-Histidine <=> Urocanate + Ammonia (R01168, EC 4.3.1.3). Catalysed by histidine ammonia-lyase: hutH (S101446_00281), S101446_00765, S101446_00767, S101446_00781.
2) Urocanate <=> 4-Imidazolone-5-propanoate. 4-Imidazolone-5-propanoate <=> Urocanate + H2O (R02914, EC 4.2.1.49). Catalysed by urocanate hydratase: hutU (S101446_00280), S101446_00777.
3) 4-Imidazolone-5-propanoate <=> N-Formimino-L-glutamate. 4-Imidazolone-5-propanoate + H2O <=> N-Formimino-L-glutamate (R02288, EC 3.5.2.7). Catalysed by imidazolonepropionase: hutI (S101446_00262).
4) N-Formimino-L-glutamate <=> N-Formyl-L-glutamate. N-Formimino-L-glutamate + H2O <=> N-Formyl-L-glutamate + Ammonia (R02286, EC 3.5.3.13). Catalysed by formimidoylglutamate deiminase: hutF (S101446_00263).
5) N-Formyl-L-glutamate <=> L-Glutamate. N-Formyl-L-glutamate + H2O <=> Formate + L-Glutamate (R00525, EC 3.5.1.68). Catalysed by N-formylglutamate deformylase: hutG (S101446_00264).

Reaction sequence 24:
1) L-Aspartate <=> Iminoaspartate. L-Aspartate + Oxygen <=> Iminoaspartate + Hydrogen peroxide (R00481, EC 1.4.3.16). Catalysed by L-aspartate oxidase: nadB (S101446_00348).
2) Iminoaspartate <=> Quinolinate. Quinolinate + 2 H2O + Orthophosphate <=> Iminoaspartate + Glycerone phosphate (R04292, EC 2.5.1.72). Catalysed by quinolinate synthase: nadA (S101446_00347).
3) Quinolinate <=> Nicotinate D-ribonucleotide. Nicotinate D-ribonucleotide + Diphosphate + CO2 <=> Quinolinate + 5-Phospho-alpha-D-ribose 1-diphosphate (R03348, EC 2.4.2.19). Catalysed by nicotinate-nucleotide pyrophosphorylase (carboxylating): nadC (S101446_00349).
4) Nicotinate D-ribonucleotide <=> Deamino-NAD+. ATP + Nicotinate D-ribonucleotide <=> Diphosphate + Deamino-NAD+ (R03005, EC 2.7.7.18). Catalysed by nicotinate-nucleotide adenylyltransferase: nadD (S101446_02665).
5) Deamino-NAD+ <=> NAD+. ATP + Deamino-NAD+ + L-Glutamine + H2O <=> AMP + Diphosphate + NAD+ + L-Glutamate (R00257, EC 6.3.5.1). Catalysed by NAD+ synthase (glutamine-hydrolysing): qns1 (S101446_02637).

Reaction sequence 25:
1) Pantothenate <=> D-4'-Phosphopantothenate. ATP + Pantothenate <=> ADP + D-4'-Phosphopantothenate (R03018, EC 2.7.1.33). Catalysed by type I pantothenate kinase: coaA (S101446_02804).
2) D-4'-Phosphopantothenate <=> (R)-4'-Phosphopantothenoyl-L-cysteine. CTP + D-4'-Phosphopantothenate + L-Cysteine <=> CMP + Diphosphate + (R)-4'-Phosphopantothenoyl-L-cysteine (R04231, EC 6.3.2.5). Catalysed by phosphopantothenoylcysteine decarboxylase / phosphopantothenate---cysteine ligase: S101446_03184.
3) (R)-4'-Phosphopantothenoyl-L-cysteine <=> Pantetheine 4'-phosphate. (R)-4'-Phosphopantothenoyl-L-cysteine <=> Pantetheine 4'-phosphate + CO2 (R03269, EC 4.1.1.36). Catalysed by phosphopantothenoylcysteine decarboxylase / phosphopantothenate---cysteine ligase: S101446_03184.
4) Pantetheine 4'-phosphate <=> Dephospho-CoA. ATP + Pantetheine 4'-phosphate <=> Diphosphate + Dephospho-CoA (R03035, EC 2.7.7.3). Catalysed by pantetheine-phosphate adenylyltransferase: coaD (S101446_02774).
5) Dephospho-CoA <=> CoA. ATP + Dephospho-CoA <=> ADP + CoA (R00130, EC 2.7.1.24). Catalysed by dephospho-CoA kinase: coaE (S101446_00020).

Reaction sequence 26:
1) Pimeloyl-[acyl-carrier protein] <=> 8-Amino-7-oxononanoate. Pimeloyl-[acyl-carrier protein] + L-Alanine <=> 8-Amino-7-oxononanoate + Acyl-carrier protein + CO2 (R10124, EC 2.3.1.47). Catalysed by 8-amino-7-oxononanoate synthase: S101446_00967.
2) New starting compound: Pimeloyl-CoA <=> 8-Amino-7-oxononanoate. Pimeloyl-CoA + L-Alanine <=> 8-Amino-7-oxononanoate + CoA + CO2 (R03210, EC 2.3.1.47). Catalysed by 8-amino-7-oxononanoate synthase: S101446_00967.
3) 8-Amino-7-oxononanoate <=> 7,8-Diaminononanoate. S-Adenosyl-L-methionine + 8-Amino-7-oxononanoate <=> S-Adenosyl-4-methylthio-2-oxobutanoate + 7,8-Diaminononanoate (R03231, EC 2.6.1.62). Catalysed by adenosylmethionine---8-amino-7-oxononanoate aminotransferase: bioA (S101446_00966).
4) 7,8-Diaminononanoate <=> Dethiobiotin. ATP + 7,8-Diaminononanoate + CO2 <=> ADP + Orthophosphate + Dethiobiotin (R03182, EC 6.3.3.3). Catalysed by dethiobiotin synthetase: bioD.
5) Dethiobiotin <=> Biotin. Dethiobiotin + Sulfur donor + 2 S-Adenosyl-L-methionine + 2 e- + 2 H+ <=> Biotin + 2 L-Methionine + 2 5'-Deoxyadenosine (R01078, EC 2.8.1.6). Catalysed by biotin synthase: bioB (S101446_00031).

Reaction sequence 27:
1) GTP <=> (8S)-3',8-Cyclo-7,8-dihydroguanosine 5'-triphosphate. GTP + S-Adenosyl-L-methionine + Reduced acceptor <=> (8S)-3',8-Cyclo-7,8-dihydroguanosine 5'-triphosphate + 5'-Deoxyadenosine + L-Methionine + Acceptor (R09394, EC 4.1.99.22). Catalysed by GTP 3',8-cyclase: moaA (S101446_00948).
2) (8S)-3',8-Cyclo-7,8-dihydroguanosine 5'-triphosphate <=> Precursor Z. (8S)-3',8-Cyclo-7,8-dihydroguanosine 5'-triphosphate + H2O <=> Precursor Z + Diphosphate (R11372, EC 4.6.1.17). Catalysed by cyclic pyranopterin monophosphate synthase: moaC (S101446_01152).
3) Precursor Z <=> Molybdopterin. Precursor Z + 2 Thiocarboxy-[sulfur-carrier protein] <=> Molybdopterin + 2 Sulfur-carrier protein (R09395, EC 2.8.1.12). Catalysed by molybdopterin synthase catalytic subunit: moaE (S101446_01082).
4) Molybdopterin <=> Adenylated molybdopterin. ATP + Molybdopterin <=> Diphosphate + Adenylated molybdopterin (R09726, EC 2.7.7.75). Catalysed by molybdopterin adenylyltransferase: S101446_01942.
5) Adenylated molybdopterin <=> Molybdoenzyme molybdenum cofactor. Adenylated molybdopterin + Molybdate <=> Molybdoenzyme molybdenum cofactor + AMP + H2O (R09735, EC 2.10.1.1). Catalysed by molybdopterin molybdotransferase: moeA (S101446_00602), S101446_00971.

Reaction sequence 28:
1) IMP <=> N6-(1,2-Dicarboxyethyl)-AMP. GTP + IMP + L-Aspartate <=> GDP + Orthophosphate + N6-(1,2-Dicarboxyethyl)-AMP (R01135, EC 6.3.4.4). Catalysed by adenylosuccinate synthase: purA (S101446_02832).
2) N6-(1,2-Dicarboxyethyl)-AMP <=> AMP. N6-(1,2-Dicarboxyethyl)-AMP <=> Fumarate + AMP (R01083, EC 4.3.2.2). Catalysed by adenylosuccinate lyase: purB.
3) AMP <=> ADP. ATP + AMP <=> 2 ADP (R00127, EC 2.7.4.3). Catalysed by adenylate kinase: S101446_01503.
4) ADP <=> ATP. ATP + NDP <=> ADP + Nucleoside triphosphate (R00331, EC 2.7.4.6). Catalysed by nucleoside-diphosphate kinase: S101446_03015.

Reaction sequence 29:
1) beta-D-Glucose 6-phosphate <=> D-Glucono-1,5-lactone 6-phosphate. Reaction R02736 (g6pD, S101446_01192, S101446_02454, S101446_02555), as in step 1 of reaction sequence 2.
2) D-Glucono-1,5-lactone 6-phosphate <=> 6-Phospho-D-gluconate. Reaction R02035 (pglS, S101446_02558, S101446_00954), as in step 2 of reaction sequence 2.
3) 6-Phospho-D-gluconate <=> 2-Dehydro-3-deoxy-6-phospho-D-gluconate. 6-Phospho-D-gluconate <=> 2-Dehydro-3-deoxy-6-phospho-D-gluconate + H2O (R02036, EC 4.2.1.12). Catalysed by phosphogluconate dehydratase: S101446_02771.
4) 2-Dehydro-3-deoxy-6-phospho-D-gluconate <=> D-Glyceraldehyde 3-phosphate + Pyruvate (R05605, EC 4.1.2.14). Catalysed by 2-dehydro-3-deoxyphosphogluconate aldolase / (4S)-4-hydroxy-2-oxoglutarate aldolase: S101446_02770.

Reaction sequence 30:
1) Sulfate <=> Adenylyl sulfate. ATP + Sulfate <=> Diphosphate + Adenylyl sulfate (R00529, EC 2.7.7.4). Catalysed by bifunctional enzyme CysN/CysC: S101446_01006; sulfate adenylyltransferase subunit 2: cysD (S101446_01005).
2) Adenylyl sulfate <=> 3'-Phosphoadenylyl sulfate. ATP + Adenylyl sulfate <=> ADP + 3'-Phosphoadenylyl sulfate (R00509, EC 2.7.1.25). Catalysed by bifunctional enzyme CysN/CysC: S101446_01006.
3) 3'-Phosphoadenylyl sulfate <=> Sulfite. Thioredoxin + 3'-Phosphoadenylyl sulfate <=> Thioredoxin disulfide + Sulfite + Adenosine 3',5'-bisphosphate (R02021, EC 1.8.4.8). Catalysed by phosphoadenosine phosphosulfate reductase: cysH (S101446_01004).
4) Sulfite <=> Hydrogen sulfide. Hydrogen sulfide + 3 NADP+ + 3 H2O <=> Sulfite + 3 NADPH + 3 H+ (R00858, EC 1.8.1.2). Catalysed by sulfite reductase (NADPH) flavoprotein alpha-component: nasA (S101446_03205); sulfite reductase (NADPH) hemoprotein beta-component: cysI (S101446_01008).

Reaction sequence 31:
1) Glycine + Lipoylprotein <=> [Protein]-S8-aminomethyldihydrolipoyllysine + CO2 (R03425, EC 1.4.4.2). Catalysed by glycine cleavage system P protein (glycine dehydrogenase): gldC (S101446_02783).
2) [Protein]-S8-aminomethyldihydrolipoyllysine + Tetrahydrofolate <=> Dihydrolipoylprotein + 5,10-Methylenetetrahydrofolate + Ammonia (R04125, EC 2.1.2.10). Catalysed by glycine cleavage system T protein (aminomethyltransferase): S101446_02781.
3) Dihydrolipoylprotein <=> Lipoylprotein. Dihydrolipoylprotein + NAD+ <=> Lipoylprotein + NADH + H+ (R03815, EC 1.8.1.4). Catalysed by dihydrolipoyl dehydrogenase: pdhD, S101446_02462.
4) From the substrate of step 2: Glycine + Tetrahydrofolate <=> Ammonia + 5,10-Methylenetetrahydrofolate. Glycine + Tetrahydrofolate + NAD+ <=> 5,10-Methylenetetrahydrofolate + Ammonia + CO2 + NADH + H+ (R01221, EC 1.4.1.27). Catalysed by glycine cleavage system P protein (glycine dehydrogenase): gldC; dihydrolipoyl dehydrogenase: pdhD, S101446_02462; glycine cleavage system T protein (aminomethyltransferase): S101446_02781.

Reaction sequence 32:
1) 3-Methyl-2-oxobutanoic acid + Acetyl-CoA <=> alpha-Isopropylmalate. alpha-Isopropylmalate + CoA <=> Acetyl-CoA + 3-Methyl-2-oxobutanoic acid + H2O (R01213, EC 2.3.3.13). Catalysed by 2-isopropylmalate synthase: leuA (S101446_02758).
2) alpha-Isopropylmalate => (2R,3S)-3-Isopropylmalate. alpha-Isopropylmalate <=> 2-Isopropylmaleate + H2O (R03968, EC 4.2.1.33). Catalysed by 3-isopropylmalate/(R)-2-methylmalate dehydratase large subunit: leuC (S101446_01376); 3-isopropylmalate/(R)-2-methylmalate dehydratase small subunit: leuD (S101446_01375). Then: (2R,3S)-3-Isopropylmalate <=> 2-Isopropylmaleate + H2O (R04001, EC 4.2.1.33). Catalysed by 3-isopropylmalate/(R)-2-methylmalate dehydratase large subunit: leuC; 3-isopropylmalate/(R)-2-methylmalate dehydratase small subunit: leuD.
3) (2R,3S)-3-Isopropylmalate <=> 4-Methyl-2-oxopentanoate. (2R,3S)-3-Isopropylmalate + NAD+ <=> (2S)-2-Isopropyl-3-oxosuccinate + NADH + H+ (R04426, EC 1.1.1.85). Catalysed by 3-isopropylmalate dehydrogenase: leuB (S101446_01374). Then: 4-Methyl-2-oxopentanoate + CO2 <=> (2S)-2-Isopropyl-3-oxosuccinate (R01652). Non-enzymatic.

Reaction sequence 33 (genes listed for only part of it):
1) Acetyl-CoA <=> Malonyl-CoA. ATP + Acetyl-CoA + HCO3- <=> ADP + Orthophosphate + Malonyl-CoA (R00742, EC 6.4.1.2). Catalysed by acetyl-CoA carboxylase, biotin carboxylase subunit: accC (S101446_00567), S101446_02403; acetyl-CoA carboxylase carboxyl transferase subunit alpha: accA (S101446_02889); acetyl-CoA carboxylase carboxyl transferase subunit beta: accD (S101446_02351); acetyl-CoA carboxylase biotin carboxyl carrier protein: S101446_00566, S101446_00568.
2) Malonyl-CoA <=> Malonyl-[acyl-carrier protein]. Malonyl-CoA + Acyl-carrier protein <=> CoA + Malonyl-[acyl-carrier protein] (R01626, EC 2.3.1.39). Catalysed by [acyl-carrier-protein] S-malonyltransferase: fabD (S101446_00039).
3) From the substrate of step 1: Acetyl-CoA <=> Acetyl-[acyl-carrier protein]. Reaction R01624.
4) Acetyl-[acyl-carrier protein] + Malonyl-[acyl-carrier protein] <=> Acetoacetyl-[acp]. Reaction R04355 (fabF), as in step 1 of reaction sequence 1.
Alternative to steps 3-4: Acetyl-CoA + Malonyl-[acyl-carrier protein] <=> Acetoacetyl-[acp]. Acetyl-CoA + Malonyl-[acyl-carrier protein] <=> Acetoacetyl-[acp] + CoA + CO2 (R10707, EC 2.3.1.180). Catalysed by 3-oxoacyl-[acyl-carrier-protein] synthase III: fabH (S101446_01361).

Reaction sequence 34:
1) D-Glucose 1-phosphate <=> dTDP-glucose. dTTP + D-Glucose 1-phosphate <=> Diphosphate + dTDP-glucose (R02328, EC 2.7.7.24). Catalysed by glucose-1-phosphate thymidylyltransferase: rfbA (S101446_02240), S101446_03158.
2) dTDP-glucose <=> dTDP-4-oxo-6-deoxy-D-glucose. dTDP-glucose <=> dTDP-4-oxo-6-deoxy-D-glucose + H2O (R06513, EC 4.2.1.46). Catalysed by dTDP-glucose 4,6-dehydratase: rfbB (S101446_02241), S101446_03157.
3) dTDP-4-oxo-6-deoxy-D-glucose <=> dTDP-4-dehydro-beta-L-rhamnose (R06514, EC 5.1.3.13). Catalysed by dTDP-4-dehydrorhamnose 3,5-epimerase: rfbC (S101446_02313), S101446_03138.
4) dTDP-4-dehydro-beta-L-rhamnose <=> dTDP-L-rhamnose. dTDP-L-rhamnose + NADP+ <=> dTDP-4-dehydro-beta-L-rhamnose + NADPH + H+ (R02777, EC 1.1.1.133). Catalysed by dTDP-4-dehydrorhamnose reductase: rfbD (S101446_03137).

Reaction sequence 35:
1) Octanoyl-[acp] <=> [Lipoyl-carrier protein E2]-N6-octanoyl-L-lysine. Octanoyl-[acp] + Lipoyl-carrier protein E2 <=> [Lipoyl-carrier protein E2]-N6-octanoyl-L-lysine + Acyl-carrier protein (R12427, EC 2.3.1.181). Catalysed by lipoyl(octanoyl) transferase: lipB (S101446_00943).
2) [Lipoyl-carrier protein E2]-N6-octanoyl-L-lysine <=> Enzyme N6-(dihydrolipoyl)lysine. [Lipoyl-carrier protein E2]-N6-octanoyl-L-lysine + [Fe-S] cluster scaffold protein carrying a [4Fe-4S]2+ cluster + 2 S-Adenosyl-L-methionine + 2 Reduced [2Fe-2S] ferredoxin + 8 H+ <=> Enzyme N6-(dihydrolipoyl)lysine + [Fe-S] cluster scaffold protein + 2 Hydrogen sulfide + 4 Fe2+ + 2 L-Methionine + 2 5'-Deoxyadenosine + 2 Oxidized [2Fe-2S] ferredoxin (R12423, EC 2.8.1.8). Catalysed by lipoyl synthase: lipA (S101446_01147).
3) From the substrate of step 1: Octanoyl-[acp] <=> [Glycine cleavage system H]-N6-octanoyl-L-lysine. Octanoyl-[acp] + Glycine cleavage system H <=> [Glycine cleavage system H]-N6-octanoyl-L-lysine + Acyl-carrier protein (R12428, EC 2.3.1.181). Catalysed by lipoyl(octanoyl) transferase: lipB.
4) [Glycine cleavage system H]-N6-octanoyl-L-lysine <=> Dihydrolipoylprotein. [Glycine cleavage system H]-N6-octanoyl-L-lysine + [Fe-S] cluster scaffold protein carrying a [4Fe-4S]2+ cluster + 2 S-Adenosyl-L-methionine + 2 Reduced [2Fe-2S] ferredoxin + 8 H+ <=> Dihydrolipoylprotein + [Fe-S] cluster scaffold protein + 2 Hydrogen sulfide + 4 Fe2+ + 2 L-Methionine + 2 5'-Deoxyadenosine + 2 Oxidized [2Fe-2S] ferredoxin (R12424, EC 2.8.1.8). Catalysed by lipoyl synthase: lipA.

Reaction sequence 36:
1) 5-(2-Hydroxyethyl)-4-methylthiazole <=> 4-Methyl-5-(2-phosphooxyethyl)thiazole. ATP + 5-(2-Hydroxyethyl)-4-methylthiazole <=> ADP + 4-Methyl-5-(2-phosphooxyethyl)thiazole (R04448, EC 2.7.1.50). Catalysed by hydroxyethylthiazole kinase: thiM (S101446_03076).
2) New starting compound: 4-Amino-5-hydroxymethyl-2-methylpyrimidine <=> 4-Amino-2-methyl-5-(phosphooxymethyl)pyrimidine. ATP + 4-Amino-5-hydroxymethyl-2-methylpyrimidine <=> ADP + 4-Amino-2-methyl-5-(phosphooxymethyl)pyrimidine (R03471, EC 2.7.1.49). Catalysed by hydroxymethylpyrimidine/phosphomethylpyrimidine kinase: thiD (S101446_01909).
3) 4-Amino-2-methyl-5-(phosphooxymethyl)pyrimidine <=> 4-Amino-5-hydroxymethyl-2-methylpyrimidine diphosphate. ATP + 4-Amino-2-methyl-5-(phosphooxymethyl)pyrimidine <=> ADP + 4-Amino-5-hydroxymethyl-2-methylpyrimidine diphosphate (R04509, EC 2.7.4.7). Catalysed by hydroxymethylpyrimidine/phosphomethylpyrimidine kinase: thiD.
4) 4-Amino-5-hydroxymethyl-2-methylpyrimidine diphosphate + 4-Methyl-5-(2-phosphooxyethyl)thiazole <=> Thiamin monophosphate. 4-Amino-5-hydroxymethyl-2-methylpyrimidine diphosphate + 4-Methyl-5-(2-phosphooxyethyl)thiazole <=> Diphosphate + Thiamin monophosphate (R03223, EC 2.5.1.3). Catalysed by thiamine-phosphate pyrophosphorylase: thiE (S101446_00011), S101446_02577.

Reaction sequence 37:
1) 3-Phospho-D-glycerate <=> 3-Phosphonooxypyruvate. 3-Phospho-D-glycerate + NAD+ <=> 3-Phosphonooxypyruvate + NADH + H+ (R01513, EC 1.1.1.95). Catalysed by D-3-phosphoglycerate dehydrogenase / 2-oxoglutarate reductase: serA (S101446_00923).
2) 3-Phosphonooxypyruvate <=> O-Phospho-L-serine. O-Phospho-L-serine + 2-Oxoglutarate <=> 3-Phosphonooxypyruvate + L-Glutamate (R04173, EC 2.6.1.52). Catalysed by phosphoserine aminotransferase: serC (S101446_02830).
3) O-Phospho-L-serine <=> L-Serine. O-Phospho-L-serine + H2O <=> L-Serine + Orthophosphate (R00582, EC 3.1.3.3). Catalysed by phosphoserine phosphatase: serB (S101446_02213).

Reaction sequence 38:
1) L-Glutamate <=> L-Glutamyl 5-phosphate. ATP + L-Glutamate <=> ADP + L-Glutamyl 5-phosphate (R00239, EC 2.7.2.11). Catalysed by glutamate 5-kinase: proB (S101446_01189).
2) L-Glutamyl 5-phosphate <=> L-Glutamate 5-semialdehyde. L-Glutamate 5-semialdehyde + Orthophosphate + NADP+ <=> L-Glutamyl 5-phosphate + NADPH + H+ (R03313, EC 1.2.1.41). Catalysed by glutamate-5-semialdehyde dehydrogenase: proA (S101446_02664).
3) L-Glutamate 5-semialdehyde <=> (S)-1-Pyrroline-5-carboxylate. L-Glutamate 5-semialdehyde <=> (S)-1-Pyrroline-5-carboxylate + H2O (R03314). Non-enzymatic.
4) (S)-1-Pyrroline-5-carboxylate <=> L-Proline. L-Proline + NADP+ <=> (S)-1-Pyrroline-5-carboxylate + NADPH + H+ (R01251, EC 1.5.1.2). Catalysed by pyrroline-5-carboxylate reductase: proC (S101446_02651).

Reaction sequence 39:
1) alpha-D-Glucose <=> alpha-D-Glucose 6-phosphate. ATP + alpha-D-Glucose <=> ADP + alpha-D-Glucose 6-phosphate (R01786, EC 2.7.1.2). Catalysed by glucokinase: S101446_03072.
2) alpha-D-Glucose 6-phosphate <=> D-Glucose 1-phosphate. D-Glucose 1-phosphate <=> alpha-D-Glucose 6-phosphate (R00959, EC 5.4.2.2). Catalysed by phosphoglucomutase: S101446_00909.
3) D-Glucose 1-phosphate <=> UDP-glucose. UTP + D-Glucose 1-phosphate <=> Diphosphate + UDP-glucose (R00289, EC 2.7.7.9). Catalysed by UTP--glucose-1-phosphate uridylyltransferase: ugp2 (S101446_00945).

Reaction sequence 40:
1) Phosphatidylethanolamine <=> Phosphatidyl-N-methylethanolamine. S-Adenosyl-L-methionine + Phosphatidylethanolamine <=> S-Adenosyl-L-homocysteine + Phosphatidyl-N-methylethanolamine (R02056, EC 2.1.1.17). Catalysed by phosphatidylethanolamine/phosphatidyl-N-methylethanolamine N-methyltransferase: pmtA (S101446_02953).
2) Phosphatidyl-N-methylethanolamine <=> Phosphatidyl-N-dimethylethanolamine. S-Adenosyl-L-methionine + Phosphatidyl-N-methylethanolamine <=> S-Adenosyl-L-homocysteine + Phosphatidyl-N-dimethylethanolamine (R03424, EC 2.1.1.71). Catalysed by phosphatidylethanolamine/phosphatidyl-N-methylethanolamine N-methyltransferase: pmtA.
3) Phosphatidyl-N-dimethylethanolamine <=> Phosphatidylcholine. S-Adenosyl-L-methionine + Phosphatidyl-N-dimethylethanolamine <=> S-Adenosyl-L-homocysteine + Phosphatidylcholine (R01320, EC 2.1.1.71). Catalysed by phosphatidylethanolamine/phosphatidyl-N-methylethanolamine N-methyltransferase: pmtA.

Reaction sequence 41:
1) Phosphatidate <=> CDP-diacylglycerol. CTP + Phosphatidate <=> Diphosphate + CDP-diacylglycerol (R01799, EC 2.7.7.41). Catalysed by phosphatidate cytidylyltransferase: cds1 (S101446_02913).
2) CDP-diacylglycerol <=> Phosphatidylserine. CDP-diacylglycerol + L-Serine <=> CMP + Phosphatidylserine (R01800, EC 2.7.8.8). Catalysed by CDP-diacylglycerol---serine O-phosphatidyltransferase: cho1 (S101446_01436).
3) Phosphatidylserine <=> Phosphatidylethanolamine. Phosphatidylserine <=> Phosphatidylethanolamine + CO2 (R02055, EC 4.1.1.65). Catalysed by phosphatidylserine decarboxylase: pisD (S101446_01435).

Reaction sequence 42:
1) Carbamoyl phosphate + L-Ornithine <=> L-Citrulline. Carbamoyl phosphate + L-Ornithine <=> Orthophosphate + L-Citrulline (R01398, EC 2.1.3.3). Catalysed by ornithine carbamoyltransferase: argF (S101446_01820).
2) L-Citrulline + L-Aspartate <=> N-(L-Arginino)succinate. ATP + L-Citrulline + L-Aspartate <=> AMP + Diphosphate + N-(L-Arginino)succinate (R01954, EC 6.3.4.5). Catalysed by argininosuccinate synthase: argG (S101446_01050).
3) N-(L-Arginino)succinate <=> L-Arginine + Fumarate. N-(L-Arginino)succinate <=> Fumarate + L-Arginine (R01086, EC 4.3.2.1). Catalysed by argininosuccinate lyase: argH (S101446_00017).

Reaction sequence 43:
1) D-Fructose 6-phosphate <=> D-Mannose 6-phosphate. D-Mannose 6-phosphate <=> D-Fructose 6-phosphate (R00772, EC 5.3.1.8). Catalysed by mannose-1-phosphate guanylyltransferase / mannose-6-phosphate isomerase: manC (S101446_00168), algA (S101446_02700), S101446_03148.

The pathway described above: Metabolic pathways - Komagataeibacter europaeus
KEGG pathway keu01100
